Pathway: Sulfur cycle - Rhizobium bangladeshense
KEGG pathway rban01320
Organism: Rhizobium bangladeshense (Prokaryotes > Bacteria > Alphaproteobacteria > Rhizobium)
Derived from the reference map by orthology, which does not show that the pathway is active here.
Only part of this genome's gene assignments is listed here.
Class: Pathway map

## Reactions
  Sulfate => Adenylyl sulfate. ATP + Sulfate <=> Diphosphate + Adenylyl sulfate (R00529, EC 2.7.7.4). Catalysed by sulfate adenylyltransferase subunit 1: cysN (J2J98_05565); sulfate adenylyltransferase subunit 2: cysD (J2J98_05570).
  3'-Phosphoadenylyl sulfate => Sulfite. Thioredoxin + 3'-Phosphoadenylyl sulfate <=> Thioredoxin disulfide + Sulfite + Adenosine 3',5'-bisphosphate (R02021, EC 1.8.4.8). Catalysed by phosphoadenosine phosphosulfate reductase: J2J98_05575.
  Sulfite => Hydrogen sulfide. Hydrogen sulfide + 3 NADP+ + 3 H2O <=> Sulfite + 3 NADPH + 3 H+ (R00858, EC 1.8.1.2). Catalysed by sulfite reductase (NADPH) hemoprotein beta-component: J2J98_10135.
  Hydrogen sulfide => L-Cysteine. O-Acetyl-L-serine + Hydrogen sulfide <=> L-Cysteine + Acetate (R00897, EC 2.5.1.47). Catalysed by cysteine synthase: cysK (J2J98_01600), J2J98_09030.

## Modules complete in this genome
  Cysteine biosynthesis, serine => cysteine (M00021)
